N-glycan degradation in Helicobacter pylori N6
Subsystem of AGORA2 Helicobacter pylori N6, a genome-scale metabolic model of Helicobacter pylori N6, version 2.01. It holds 3 reactions and 3 genes.
Reactions are grouped by the subsystem they have in other AGORA2 strains.

reaction | equation | compartment | EC | gene rule | PMID
CMP-N-acetylneuraminate:alpha-N-acetylneuraminyl-2,3-beta-D-galactoside alpha-2,8-N-acetylneuraminyltransferase | CMP-N-acetyl-beta-neuraminate(2-) + alpha-N-acetylneuraminosyl-(2->3)-beta-D-galactosyl-(1->4)-beta-D-glucosylceramide(1-) <-> CMP + GD3 + H+ | cytoplasm | - | HPN6_RS01525 | -
CMP-N-acetylneuraminate:alpha-N-acetylneuraminyl-2,3-beta-D-galactoside alpha-2,8-N-acetylneuraminyltransferase | alpha-N-Acetylneuraminyl-2,3-beta-D-galactosyl-R + CMP-N-acetyl-beta-neuraminate(2-) <-> alpha-N-Acetylneuraminyl-2,8-alpha-N-acetylneuraminyl-2,3-beta-D- galactosyl-R + CMP + H+ | cytoplasm | - | HPN6_RS01525 | -
UDP-alpha-D-galactose:D-galactosyl-(1->4)-beta-D-glucosyl-R 3-beta-galactosyltransferase | D-Galactosyl-1,4-beta-D-glucosyl-R + UDP-D-galactose(2-) <-> D-Galactosyl-1,3-beta-D-galactosyl-1,4-beta-D-glucosyl-R + H+ + UDP | cytoplasm | - | WP_001142193.1 or HPN6_RS03750 | -